# Biosynthesis of cofactors - Haloquadratum walsbyi C23
KEGG pathway hwc01240
Organism: Haloquadratum walsbyi C23 (Prokaryotes > Archaea > Methanobacteriota > Haloquadratum)
Derived from the reference map by orthology, which does not show that the pathway is active here.
Class: Pathway map

## De novo pyrimidine biosynthesis, glutamine (+ PRPP) => UMP (module M00051, complete in this genome)
1. L-Glutamine => Carbamoyl phosphate. 2 ATP + L-Glutamine + HCO3- + H2O <=> 2 ADP + Orthophosphate + L-Glutamate + Carbamoyl phosphate (R00575, EC 6.3.5.5). Catalysed by carbamoyl-phosphate synthase large subunit: Hqrw_3371, carB (Hqrw_3840); carbamoyl-phosphate synthase small subunit: carA (Hqrw_3133).
2. Carbamoyl phosphate => N-Carbamoyl-L-aspartate. Carbamoyl phosphate + L-Aspartate <=> Orthophosphate + N-Carbamoyl-L-aspartate (R01397, EC 2.1.3.2). Catalysed by aspartate carbamoyltransferase catalytic subunit: pyrB (Hqrw_2019); aspartate carbamoyltransferase regulatory subunit: pyrI (Hqrw_2018).
3. N-Carbamoyl-L-aspartate => (S)-Dihydroorotate. (S)-Dihydroorotate + H2O <=> N-Carbamoyl-L-aspartate (R01993, EC 3.5.2.3). Catalysed by dihydroorotase: pyrC1 (Hqrw_1069).
4. (S)-Dihydroorotate => Orotate. (S)-Dihydroorotate + Quinone <=> Orotate + Hydroquinone (R01868, EC 1.3.5.2). Catalysed by dihydroorotate dehydrogenase: pyrD (Hqrw_1058).
5. Orotate + 5-Phospho-alpha-D-ribose 1-diphosphate => Orotidine 5'-phosphate. Orotidine 5'-phosphate + Diphosphate <=> Orotate + 5-Phospho-alpha-D-ribose 1-diphosphate (R01870, EC 2.4.2.10). Catalysed by orotate phosphoribosyltransferase: pyrE2 (Hqrw_3792).
6. Orotidine 5'-phosphate => UMP. Orotidine 5'-phosphate <=> UMP + CO2 (R00965, EC 4.1.1.23). Catalysed by orotidine-5'-phosphate decarboxylase: pyrF (Hqrw_3781).

## F420 biosynthesis, archaea (module M00378, complete in this genome)
1. 5-Amino-6-(1-D-ribitylamino)uracil => 5-Amino-5-(4-hydroxybenzyl)-6-(D-ribitylimino)-5,6-dihydrouracil. 5-Amino-6-(1-D-ribitylamino)uracil + L-Tyrosine + S-Adenosyl-L-methionine <=> 5-Amino-5-(4-hydroxybenzyl)-6-(D-ribitylimino)-5,6-dihydrouracil + Iminoglycine + L-Methionine + 5'-Deoxyadenosine (R12161, EC 2.5.1.147). Catalysed by 5-amino-6-(D-ribitylamino)uracil---L-tyrosine 4-hydroxyphenyl transferase: cofH (Hqrw_3668).
2. 5-Amino-5-(4-hydroxybenzyl)-6-(D-ribitylimino)-5,6-dihydrouracil => 7,8-Didemethyl-8-hydroxy-5-deazariboflavin. 5-Amino-5-(4-hydroxybenzyl)-6-(D-ribitylimino)-5,6-dihydrouracil + S-Adenosyl-L-methionine <=> 7,8-Didemethyl-8-hydroxy-5-deazariboflavin + Ammonia + L-Methionine + 5'-Deoxyadenosine (R12162, EC 4.3.1.32). Catalysed by 7,8-didemethyl-8-hydroxy-5-deazariboflavin synthase: cofG (Hqrw_3666).
3. New starting compound: (2S)-2-Phospholactate => (2S)-Lactyl-2-diphospho-5'-guanosine. (2S)-2-Phospholactate + GTP <=> (2S)-Lactyl-2-diphospho-5'-guanosine + Diphosphate (R09397, EC 2.7.7.68). Catalysed by 2-phospho-L-lactate/phosphoenolpyruvate guanylyltransferase: cofC (Hqrw_3691).
4. (2S)-Lactyl-2-diphospho-5'-guanosine + 7,8-Didemethyl-8-hydroxy-5-deazariboflavin => Coenzyme F420-0. 7,8-Didemethyl-8-hydroxy-5-deazariboflavin + (2S)-Lactyl-2-diphospho-5'-guanosine <=> Coenzyme F420-0 + GMP (R09398, EC 2.7.8.28). Catalysed by LPPG:FO 2-phospho-L-lactate transferase: cofD (Hqrw_3528).
5. Coenzyme F420-0 => Coenzyme F420-1. Coenzyme F420-0 + GTP + L-Glutamate <=> Coenzyme F420-1 + GDP + Orthophosphate (R09399, EC 6.3.2.31). Catalysed by coenzyme F420-0:L-glutamate ligase / coenzyme F420-1:gamma-L-glutamate ligase: cofE (Hqrw_3696).
6. Coenzyme F420-1 => Coenzyme F420. Coenzyme F420-1 + GTP + L-Glutamate <=> Coenzyme F420 + GDP + Orthophosphate (R09400, EC 6.3.2.34). Catalysed by coenzyme F420-0:L-glutamate ligase / coenzyme F420-1:gamma-L-glutamate ligase: cofE.

## Pyrimidine ribonucleotide biosynthesis, UMP => UDP/UTP,CDP/CTP (module M00052, complete in this genome)
1. UMP <=> UDP. ATP + UMP <=> ADP + UDP (R00158, EC 2.7.4.22). Catalysed by uridylate kinase: pyrH (Hqrw_1128).
2. UDP <=> UTP. ATP + UDP <=> ADP + UTP (R00156, EC 2.7.4.6). Catalysed by nucleoside-diphosphate kinase: ndk (Hqrw_3279).
3. UTP => CTP. ATP + UTP + Ammonia <=> ADP + Orthophosphate + CTP (R00571, EC 6.3.4.2). Catalysed by CTP synthase: pyrG (Hqrw_3757). Alternatively: ATP + UTP + L-Glutamine + H2O <=> ADP + Orthophosphate + CTP + L-Glutamate (R00573, EC 6.3.4.2). Catalysed by CTP synthase: pyrG.
4. CTP <=> CDP. ATP + CDP <=> ADP + CTP (R00570, EC 2.7.4.6). Catalysed by nucleoside-diphosphate kinase: ndk.

## Molybdenum cofactor biosynthesis, GTP => molybdenum cofactor (module M00880, complete in this genome)
1. GTP => (8S)-3',8-Cyclo-7,8-dihydroguanosine 5'-triphosphate. GTP + S-Adenosyl-L-methionine + Reduced acceptor <=> (8S)-3',8-Cyclo-7,8-dihydroguanosine 5'-triphosphate + 5'-Deoxyadenosine + L-Methionine + Acceptor (R09394, EC 4.1.99.22). Catalysed by GTP 3',8-cyclase: moaA (Hqrw_3363).
2. (8S)-3',8-Cyclo-7,8-dihydroguanosine 5'-triphosphate => Precursor Z. (8S)-3',8-Cyclo-7,8-dihydroguanosine 5'-triphosphate + H2O <=> Precursor Z + Diphosphate (R11372, EC 4.6.1.17). Catalysed by cyclic pyranopterin monophosphate synthase: moaC (Hqrw_2586).
3. Precursor Z => Molybdopterin. Precursor Z + 2 Thiocarboxy-[sulfur-carrier protein] <=> Molybdopterin + 2 Sulfur-carrier protein (R09395, EC 2.8.1.12). Catalysed by molybdopterin synthase catalytic subunit: moaE (Hqrw_1129).
4. Molybdopterin => Adenylated molybdopterin. ATP + Molybdopterin <=> Diphosphate + Adenylated molybdopterin (R09726, EC 2.7.7.75). Catalysed by molybdopterin adenylyltransferase: moaB2 (Hqrw_2410), moaB1 (Hqrw_3539).
5. Adenylated molybdopterin => Molybdoenzyme molybdenum cofactor. Adenylated molybdopterin + Molybdate <=> Molybdoenzyme molybdenum cofactor + AMP + H2O (R09735, EC 2.10.1.1). Catalysed by molybdopterin molybdotransferase: moeA2 (Hqrw_3868), moeA1 (Hqrw_3869).

## Adenine ribonucleotide biosynthesis, IMP => ADP,ATP (module M00049, complete in this genome)
1. IMP => N6-(1,2-Dicarboxyethyl)-AMP. GTP + IMP + L-Aspartate <=> GDP + Orthophosphate + N6-(1,2-Dicarboxyethyl)-AMP (R01135, EC 6.3.4.4). Catalysed by adenylosuccinate synthase: purA (Hqrw_1775).
2. N6-(1,2-Dicarboxyethyl)-AMP => AMP. N6-(1,2-Dicarboxyethyl)-AMP <=> Fumarate + AMP (R01083, EC 4.3.2.2). Catalysed by adenylosuccinate lyase: purB (Hqrw_1777).
3. AMP => ADP. ATP + AMP <=> 2 ADP (R00127, EC 2.7.4.3). Catalysed by adenylate kinase: adkA (Hqrw_1531), adk1 (Hqrw_3124); adenylate kinase: adk2 (Hqrw_3887).
4. ADP => ATP. ATP + NDP <=> ADP + Nucleoside triphosphate (R00331, EC 2.7.4.6). Catalysed by nucleoside-diphosphate kinase: ndk.

## C1-unit interconversion, prokaryotes (module M00140, complete in this genome)
1. Tetrahydrofolate => 5,10-Methylenetetrahydrofolate. 5,10-Methylenetetrahydrofolate + Glycine + H2O <=> Tetrahydrofolate + L-Serine (R00945, EC 2.1.2.1). Catalysed by glycine hydroxymethyltransferase: glyA (Hqrw_3163).
2. 5,10-Methylenetetrahydrofolate <=> 5,10-Methenyltetrahydrofolate. 5,10-Methylenetetrahydrofolate + NADP+ <=> 5,10-Methenyltetrahydrofolate + NADPH (R01220, EC 1.5.1.5). Catalysed by methylenetetrahydrofolate dehydrogenase (NADP+) / methenyltetrahydrofolate cyclohydrolase: folD (Hqrw_3162).
3. 5,10-Methenyltetrahydrofolate <=> 10-Formyltetrahydrofolate. 5,10-Methenyltetrahydrofolate + H2O <=> 10-Formyltetrahydrofolate + H+ (R01655, EC 3.5.4.9). Catalysed by methylenetetrahydrofolate dehydrogenase (NADP+) / methenyltetrahydrofolate cyclohydrolase: folD.
4. 10-Formyltetrahydrofolate => Tetrahydrofolate. Tetrahydrofolate + Formate + ATP <=> ADP + Orthophosphate + 10-Formyltetrahydrofolate (R00943, EC 6.3.4.3). Catalysed by formate--tetrahydrofolate ligase: fhs (Hqrw_1900).

## Cobalamin biosynthesis, anaerobic, uroporphyrinogen III => sirohydrochlorin => cobyrinate a,c-diamide (module M00924, partly present)
1. Uroporphyrinogen III => Precorrin 2. 2 S-Adenosyl-L-methionine + Uroporphyrinogen III <=> 2 S-Adenosyl-L-homocysteine + Precorrin 2 (R03194, EC 2.1.1.107). Catalysed by uroporphyrin-III C-methyltransferase: sirA (Hqrw_3980).
2. Precorrin 2 => Sirohydrochlorin. Precorrin 2 + NAD+ <=> Sirohydrochlorin + NADH + H+ (R03947, EC 1.3.1.76). Catalysed by precorrin-2 dehydrogenase: sirC (Hqrw_3864).
3. Sirohydrochlorin => Cobalt-sirohydrochlorin. Sirohydrochlorin + Cobalt ion <=> Cobalt-sirohydrochlorin + 2 H+ (R05807, EC 4.99.1.3). Catalysed by sirohydrochlorin cobaltochelatase: cbiX2 (Hqrw_1771), cbiX1 (Hqrw_3549).
4. Cobalt-sirohydrochlorin => Cobalt-factor III. Cobalt-sirohydrochlorin + S-Adenosyl-L-methionine <=> Cobalt-factor III + S-Adenosyl-L-homocysteine (R05808, EC 2.1.1.151). Catalysed by precorrin-2/cobalt-factor-2 C20-methyltransferase: cbiL1 (Hqrw_1973).
5. Cobalt-factor III => Cobalt-precorrin 4. S-Adenosyl-L-methionine + Cobalt-factor III + Reduced acceptor <=> S-Adenosyl-L-homocysteine + Cobalt-precorrin 4 + Acceptor (R11580, EC 2.1.1.272). Catalysed by precorrin-3B C17-methyltransferase / cobalt-factor III methyltransferase: cbiH2 (Hqrw_3551), cbiH1 (Hqrw_3552).
6. Cobalt-precorrin 4 => Cobalt-precorrin 5A. Cobalt-precorrin 4 + S-Adenosyl-L-methionine <=> Cobalt-precorrin 5A + S-Adenosyl-L-homocysteine (R05810, EC 2.1.1.271). Catalysed by precorrin-4/cobalt-precorrin-4 C11-methyltransferase: cbiF (Hqrw_1972).
7. Cobalt-precorrin 5A => Cobalt-precorrin 5B. Cobalt-precorrin 5A + H2O <=> Cobalt-precorrin 5B + Acetaldehyde (R07772, EC 3.7.1.12). Catalysed by cobalt-precorrin 5A hydrolase: cbiG1 (Hqrw_1971), cbiG2 (Hqrw_3553).
8. Cobalt-precorrin 5B => Cobalt-precorrin 6. Reaction R07773. No gene is listed for this step.
9. Cobalt-precorrin 6 => Cobalt-dihydro-precorrin 6. Reaction R05812. No gene is listed for this step.
10. Cobalt-dihydro-precorrin 6 => Cobalt-precorrin 7. Cobalt-dihydro-precorrin 6 + S-Adenosyl-L-methionine <=> Cobalt-precorrin 7 + S-Adenosyl-L-homocysteine + CO2 (R07774, EC 2.1.1.196). Catalysed by cobalt-precorrin-6B (C15)-methyltransferase: cbiT (Hqrw_1974).
11. Cobalt-precorrin 7 => Cobalt-precorrin 8. Cobalt-precorrin 7 + S-Adenosyl-L-methionine <=> Cobalt-precorrin 8 + S-Adenosyl-L-homocysteine (R07775, EC 2.1.1.289). Catalysed by cobalt-precorrin-7 (C5)-methyltransferase: cbiE (Hqrw_2542).
12. Cobalt-precorrin 8 <=> Cobyrinate (R05814, EC 5.4.99.60). Catalysed by precorrin-8X/cobalt-precorrin-8 methylmutase: cbiC (Hqrw_2541).
13. Cobyrinate => Cob(II)yrinate a,c diamide. Cobyrinate + 2 L-Glutamine + 2 ATP + 2 H2O <=> Cob(II)yrinate a,c diamide + 2 L-Glutamate + 2 ADP + 2 Orthophosphate (R05815, EC 6.3.5.11). Catalysed by cobyrinic acid a,c-diamide synthase: cbiA (Hqrw_1969).

## Siroheme biosynthesis, glutamyl-tRNA => siroheme (module M00846, partly present)
1. L-Glutamyl-tRNA(Glu) => (S)-4-Amino-5-oxopentanoate. L-Glutamyl-tRNA(Glu) + NADPH + H+ <=> (S)-4-Amino-5-oxopentanoate + tRNA(Glu) + NADP+ (R04109, EC 1.2.1.70). Catalysed by glutamyl-tRNA reductase: hemA (Hqrw_3865).
2. (S)-4-Amino-5-oxopentanoate => 5-Aminolevulinate. 5-Aminolevulinate <=> (S)-4-Amino-5-oxopentanoate (R02272, EC 5.4.3.8). Catalysed by glutamate-1-semialdehyde 2,1-aminomutase: hemL (Hqrw_3978).
3. 5-Aminolevulinate => Porphobilinogen. 2 5-Aminolevulinate <=> Porphobilinogen + 2 H2O (R00036, EC 4.2.1.24). Catalysed by porphobilinogen synthase: hemB (Hqrw_3974).
4. Porphobilinogen => Hydroxymethylbilane. 4 Porphobilinogen + H2O <=> Hydroxymethylbilane + 4 Ammonia (R00084, EC 2.5.1.61). Catalysed by hydroxymethylbilane synthase: hemC (Hqrw_3979).
5. Hydroxymethylbilane => Uroporphyrinogen III. Hydroxymethylbilane <=> Uroporphyrinogen III + H2O (R03165, EC 4.2.1.75). Catalysed by uroporphyrinogen-III synthase: hemD (Hqrw_3981).
6. Uroporphyrinogen III => Precorrin 2. Reaction R03194 (sirA), as in step 1 of module M00924.
7. Precorrin 2 => Sirohydrochlorin. Reaction R03947 (sirC), as in step 2 of module M00924.
8. Sirohydrochlorin => Siroheme. Reaction R02864. No gene is listed for this step.

## Cobalamin biosynthesis, aerobic, uroporphyrinogen III => precorrin 2 => cobyrinate a,c-diamide (module M00925, partly present)
1. Uroporphyrinogen III => Precorrin 2. Reaction R03194 (sirA), as in step 1 of module M00924.
2. Precorrin 2 => Precorrin 3A. S-Adenosyl-L-methionine + Precorrin 2 <=> S-Adenosyl-L-homocysteine + Precorrin 3A + H+ (R03948, EC 2.1.1.130). Catalysed by precorrin-2/cobalt-factor-2 C20-methyltransferase: cbiL1.
3. Precorrin 3A => Precorrin 3B. Reaction R05217. No gene is listed for this step.
4. Precorrin 3B => Precorrin 4. S-Adenosyl-L-methionine + Precorrin 3B <=> S-Adenosyl-L-homocysteine + Precorrin 4 (R05180, EC 2.1.1.131). Catalysed by precorrin-3B C17-methyltransferase / cobalt-factor III methyltransferase: cbiH2, cbiH1.
5. Precorrin 4 => Precorrin 5. S-Adenosyl-L-methionine + Precorrin 4 <=> S-Adenosyl-L-homocysteine + Precorrin 5 (R05181, EC 2.1.1.133). Catalysed by precorrin-4/cobalt-precorrin-4 C11-methyltransferase: cbiF.
6. Precorrin 5 => Precorrin 6X. Reaction R05219. No gene is listed for this step.
7. Precorrin 6X => Precorrin 6Y. Reaction R05150. No gene is listed for this step.
8. Precorrin 6Y => Precorrin 8X. Reaction R05149. No gene is listed for this step.
9. Precorrin 8X <=> Hydrogenobyrinate (R05177, EC 5.4.99.61). Catalysed by precorrin-8X/cobalt-precorrin-8 methylmutase: cbiC.
10. Hydrogenobyrinate => Hydrogenobyrinate a,c diamide. Hydrogenobyrinate + 2 L-Glutamine + 2 ATP + 2 H2O <=> Hydrogenobyrinate a,c diamide + 2 Orthophosphate + 2 L-Glutamate + 2 ADP (R05224, EC 6.3.5.9). Catalysed by cobyrinic acid a,c-diamide synthase: cbiA.
11. Hydrogenobyrinate a,c diamide => Cob(II)yrinate a,c diamide. Hydrogenobyrinate a,c diamide + Cobalt ion + ATP + H2O <=> Cob(II)yrinate a,c diamide + Orthophosphate + ADP + H+ (R05227, EC 6.6.1.2). Catalysed by cobaltochelatase CobN: cobN (Hqrw_2540).

## Menaquinone biosynthesis, chorismate (+ polyprenyl-PP) => menaquinol (module M00116, partly present)
1. Chorismate <=> Isochorismate (R01717, EC 5.4.4.2). Catalysed by menaquinone-specific isochorismate synthase: menF (Hqrw_2010).
2. Isochorismate => 2-Succinyl-5-enolpyruvyl-6-hydroxy-3-cyclohexene-1-carboxylate. Isochorismate + 2-Oxoglutarate <=> 2-Succinyl-5-enolpyruvyl-6-hydroxy-3-cyclohexene-1-carboxylate + CO2 (R08165, EC 2.2.1.9). Catalysed by 2-succinyl-5-enolpyruvyl-6-hydroxy-3-cyclohexene-1-carboxylate synthase: menD (Hqrw_2011).
3. 2-Succinyl-5-enolpyruvyl-6-hydroxy-3-cyclohexene-1-carboxylate => (1R,6R)-6-Hydroxy-2-succinylcyclohexa-2,4-diene-1-carboxylate. Reaction R08166. No gene is listed for this step.
4. (1R,6R)-6-Hydroxy-2-succinylcyclohexa-2,4-diene-1-carboxylate => 2-Succinylbenzoate. 2-Succinylbenzoate + H2O <=> (1R,6R)-6-Hydroxy-2-succinylcyclohexa-2,4-diene-1-carboxylate (R04031, EC 4.2.1.113). Catalysed by o-succinylbenzoate synthase: menC (Hqrw_2014).
5. 2-Succinylbenzoate => 2-Succinylbenzoyl-CoA. ATP + 2-Succinylbenzoate + CoA <=> AMP + Diphosphate + 2-Succinylbenzoyl-CoA (R04030, EC 6.2.1.26). Catalysed by o-succinylbenzoate---CoA ligase: menE (Hqrw_2665).
6. 2-Succinylbenzoyl-CoA => 1,4-Dihydroxy-2-naphthoyl-CoA. 2-Succinylbenzoyl-CoA <=> 1,4-Dihydroxy-2-naphthoyl-CoA + H2O (R07263, EC 4.1.3.36). Catalysed by naphthoate synthase: menB (Hqrw_2012).
7. 1,4-Dihydroxy-2-naphthoyl-CoA => 1,4-Dihydroxy-2-naphthoate. Reaction R07262. No gene is listed for this step.
8. 1,4-Dihydroxy-2-naphthoate + all-trans-Polyprenyl diphosphate => Demethylmenaquinol. all-trans-Polyprenyl diphosphate + 1,4-Dihydroxy-2-naphthoate <=> Demethylmenaquinol + Diphosphate + CO2 (R10757, EC 2.5.1.74). Catalysed by 1,4-dihydroxy-2-naphthoate polyprenyltransferase: menA2 (Hqrw_1503), menA1 (Hqrw_2013).
9. Demethylmenaquinol => Menaquinol. Reaction R09736. No gene is listed for this step.

## NAD biosynthesis, aspartate => quinolinate => NAD (module M00115, partly present)
1. L-Aspartate => Iminoaspartate. L-Aspartate + Oxygen <=> Iminoaspartate + Hydrogen peroxide (R00481, EC 1.4.3.16). Catalysed by L-aspartate oxidase: nadB (Hqrw_3779).
2. Iminoaspartate => Quinolinate. Quinolinate + 2 H2O + Orthophosphate <=> Iminoaspartate + Glycerone phosphate (R04292, EC 2.5.1.72). Catalysed by quinolinate synthase: nadA (Hqrw_3778).
3. Quinolinate => Nicotinate D-ribonucleotide. Nicotinate D-ribonucleotide + Diphosphate + CO2 <=> Quinolinate + 5-Phospho-alpha-D-ribose 1-diphosphate (R03348, EC 2.4.2.19). Catalysed by nicotinate-nucleotide pyrophosphorylase (carboxylating): nadC (Hqrw_3780).
4. Nicotinate D-ribonucleotide => Deamino-NAD+. Reaction R03005. No gene is listed for this step.
5. Deamino-NAD+ => NAD+. ATP + Deamino-NAD+ + Ammonia <=> AMP + Diphosphate + NAD+ (R00189, EC 6.3.1.5). Catalysed by NAD+ synthase: nadE1 (Hqrw_1120). Alternatively: ATP + Deamino-NAD+ + L-Glutamine + H2O <=> AMP + Diphosphate + NAD+ + L-Glutamate (R00257, EC 6.3.5.1). Catalysed by NAD+ synthase (glutamine-hydrolysing): nadE2 (Hqrw_2893).

## Cobalamin biosynthesis, cobyrinate a,c-diamide => cobalamin (module M00122, partly present)
1. Cob(II)yrinate a,c diamide => Adenosyl cobyrinate a,c diamide. 2 ATP + 2 Cob(II)yrinate a,c diamide + [Reduced NADPH---hemoprotein reductase] <=> 2 Triphosphate + 2 Adenosyl cobyrinate a,c diamide + [Oxidized NADPH---hemoprotein reductase] (R12184, EC 2.5.1.17). Catalysed by cob(I)alamin adenosyltransferase: pduO (Hqrw_2543); cob(I)alamin adenosyltransferase: cobA (Hqrw_1481).
2. Adenosyl cobyrinate a,c diamide => Adenosyl cobyrinate hexaamide. Adenosyl cobyrinate a,c diamide + 4 L-Glutamine + 4 ATP + 4 H2O <=> Adenosyl cobyrinate hexaamide + 4 L-Glutamate + 4 Orthophosphate + 4 ADP (R05225, EC 6.3.5.10). Catalysed by adenosylcobyric acid synthase: cbiP (Hqrw_1479).
3. Adenosyl cobyrinate hexaamide => Adenosyl cobinamide. ATP + Adenosyl cobyrinate hexaamide + (R)-1-Aminopropan-2-ol <=> ADP + Orthophosphate + Adenosyl cobinamide (R07302, EC 6.3.1.10). Catalysed by adenosylcobinamide-phosphate synthase: cbiB (Hqrw_1487).
4. Adenosyl cobinamide => Adenosyl cobinamide phosphate. Reaction R05221 or R06558. No gene is listed for this step.
  Alternative to steps 3-4: Adenosyl cobyrinate hexaamide => Adenosyl cobinamide phosphate. Adenosyl cobyrinate hexaamide + D-1-Aminopropan-2-ol O-phosphate + ATP <=> Adenosyl cobinamide phosphate + ADP + Orthophosphate (R06529, EC 6.3.1.10). Catalysed by adenosylcobinamide-phosphate synthase: cbiB.
5. Adenosyl cobinamide phosphate => Adenosine-GDP-cobinamide. Reaction R05222. No gene is listed for this step.
6. New starting compound: Dimethylbenzimidazole => N1-(5-Phospho-alpha-D-ribosyl)-5,6-dimethylbenzimidazole. Reaction R04148. No gene is listed for this step.
7. N1-(5-Phospho-alpha-D-ribosyl)-5,6-dimethylbenzimidazole => alpha-Ribazole. Reaction R04594. No gene is listed for this step.
8. Adenosine-GDP-cobinamide + alpha-Ribazole => Cobamide coenzyme. Cobamide coenzyme + GMP <=> Adenosine-GDP-cobinamide + alpha-Ribazole (R05223, EC 2.7.8.26). Catalysed by adenosylcobinamide-GDP ribazoletransferase: cobS (Hqrw_1486).

## Riboflavin biosynthesis, fungi, GTP => riboflavin/FMN/FAD (module M00911, partly present)
1. GTP => 2,5-Diamino-6-(5-phospho-D-ribosylamino)pyrimidin-4(3H)-one. Reaction R00425. No gene is listed for this step.
2. 2,5-Diamino-6-(5-phospho-D-ribosylamino)pyrimidin-4(3H)-one => 2,5-Diamino-6-(5-phospho-D-ribitylamino)pyrimidin-4(3H)-one. 2,5-Diamino-6-(5-phospho-D-ribosylamino)pyrimidin-4(3H)-one + NADH + H+ <=> 2,5-Diamino-6-(5-phospho-D-ribitylamino)pyrimidin-4(3H)-one + NAD+ (R09375, EC 1.1.1.302). Catalysed by 2,5-diamino-6-(ribosylamino)-4(3H)-pyrimidinone 5'-phosphate reductase: arfC (Hqrw_2809). Alternatively: 2,5-Diamino-6-(5-phospho-D-ribosylamino)pyrimidin-4(3H)-one + NADPH + H+ <=> 2,5-Diamino-6-(5-phospho-D-ribitylamino)pyrimidin-4(3H)-one + NADP+ (R09376, EC 1.1.1.302). Catalysed by 2,5-diamino-6-(ribosylamino)-4(3H)-pyrimidinone 5'-phosphate reductase: arfC.
3. 2,5-Diamino-6-(5-phospho-D-ribitylamino)pyrimidin-4(3H)-one => 5-Amino-6-(5'-phospho-D-ribitylamino)uracil. Reaction R09377. No gene is listed for this step.
4. 5-Amino-6-(5'-phospho-D-ribitylamino)uracil => 5-Amino-6-(1-D-ribitylamino)uracil. Reaction R07280. No gene is listed for this step.
5. New starting compound: D-Ribulose 5-phosphate => L-3,4-Dihydroxybutan-2-one 4-phosphate. D-Ribulose 5-phosphate <=> L-3,4-Dihydroxybutan-2-one 4-phosphate + Formate (R07281, EC 4.1.99.12). Catalysed by 3,4-dihydroxy 2-butanone 4-phosphate synthase: ribB (Hqrw_3796).
6. 5-Amino-6-(1-D-ribitylamino)uracil + L-3,4-Dihydroxybutan-2-one 4-phosphate => 6,7-Dimethyl-8-(D-ribityl)lumazine. 5-Amino-6-(1-D-ribitylamino)uracil + L-3,4-Dihydroxybutan-2-one 4-phosphate <=> 6,7-Dimethyl-8-(D-ribityl)lumazine + 2 H2O + Orthophosphate (R04457, EC 2.5.1.78). Catalysed by 6,7-dimethyl-8-ribityllumazine synthase: ribH (Hqrw_1747).
7. 6,7-Dimethyl-8-(D-ribityl)lumazine => Riboflavin. 2 6,7-Dimethyl-8-(D-ribityl)lumazine <=> Riboflavin + 5-Amino-6-(1-D-ribitylamino)uracil (R00066, EC 2.5.1.9). Catalysed by riboflavin synthase: ribE (Hqrw_1469).
8. Riboflavin => FMN. Reaction R00549. No gene is listed for this step.
9. FMN => FAD. Reaction R00161. No gene is listed for this step.

## Coenzyme A biosynthesis, archaea, 2-oxoisovalerate => 4-phosphopantoate => CoA (module M00914, partly present)
1. 3-Methyl-2-oxobutanoic acid => 2-Dehydropantoate. Reaction R01226. No gene is listed for this step.
2. 2-Dehydropantoate => (R)-Pantoate. Reaction R02472. No gene is listed for this step.
3. (R)-Pantoate => (R)-4-Phosphopantoate. ATP + (R)-Pantoate <=> ADP + (R)-4-Phosphopantoate (R09378, EC 2.7.1.169). Catalysed by pantoate kinase: Hqrw_1300.
4. (R)-4-Phosphopantoate => D-4'-Phosphopantothenate. ATP + (R)-4-Phosphopantoate + beta-Alanine <=> AMP + Diphosphate + D-4'-Phosphopantothenate (R09379, EC 6.3.2.36). Catalysed by 4-phosphopantoate---beta-alanine ligase: Hqrw_1301.
5. D-4'-Phosphopantothenate => (R)-4'-Phosphopantothenoyl-L-cysteine. CTP + D-4'-Phosphopantothenate + L-Cysteine <=> CMP + Diphosphate + (R)-4'-Phosphopantothenoyl-L-cysteine (R04231, EC 6.3.2.5). Catalysed by phosphopantothenoylcysteine decarboxylase / phosphopantothenate---cysteine ligase: coaBC (Hqrw_1800).
6. (R)-4'-Phosphopantothenoyl-L-cysteine => Pantetheine 4'-phosphate. (R)-4'-Phosphopantothenoyl-L-cysteine <=> Pantetheine 4'-phosphate + CO2 (R03269, EC 4.1.1.36). Catalysed by phosphopantothenoylcysteine decarboxylase / phosphopantothenate---cysteine ligase: coaBC.
7. Pantetheine 4'-phosphate => Dephospho-CoA. ATP + Pantetheine 4'-phosphate <=> Diphosphate + Dephospho-CoA (R03035, EC 2.7.7.3). Catalysed by pantetheine-phosphate adenylyltransferase: coaD (Hqrw_2875).
8. Dephospho-CoA => CoA. GTP + Dephospho-CoA <=> GDP + CoA (R12608, EC 2.7.1.237). Catalysed by GTP-dependent dephospho-CoA kinase: Hqrw_1400.

## Thiamine biosynthesis, archaea, AIR (+ NAD+) => TMP/TPP (module M00896, partly present)
1. Glycine + NAD+ => ADP-5-ethyl-4-methylthiazole-2-carboxylate. NAD+ + Glycine + Hydrogen sulfide <=> Nicotinamide + ADP-5-ethyl-4-methylthiazole-2-carboxylate + 3 H2O (R12026, EC 2.4.2.59). Catalysed by sulfide-dependent adenosine diphosphate thiazole synthase: thi4 (Hqrw_1306).
2. ADP-5-ethyl-4-methylthiazole-2-carboxylate => 2-(2-Carboxy-4-methylthiazol-5-yl)ethyl phosphate. Reaction R10711. No gene is listed for this step.
3. New starting compound: Aminoimidazole ribotide => 4-Amino-2-methyl-5-(phosphooxymethyl)pyrimidine. Reaction R03472. No gene is listed for this step.
4. 4-Amino-2-methyl-5-(phosphooxymethyl)pyrimidine => 4-Amino-5-hydroxymethyl-2-methylpyrimidine diphosphate. ATP + 4-Amino-2-methyl-5-(phosphooxymethyl)pyrimidine <=> ADP + 4-Amino-5-hydroxymethyl-2-methylpyrimidine diphosphate (R04509, EC 2.7.4.7). Catalysed by hydroxymethylpyrimidine/phosphomethylpyrimidine kinase: thiD (Hqrw_2985).
5. 4-Amino-5-hydroxymethyl-2-methylpyrimidine diphosphate + 2-(2-Carboxy-4-methylthiazol-5-yl)ethyl phosphate => Thiamin monophosphate. 4-Amino-5-hydroxymethyl-2-methylpyrimidine diphosphate + 2-(2-Carboxy-4-methylthiazol-5-yl)ethyl phosphate <=> Thiamin monophosphate + Diphosphate + CO2 (R10712, EC 2.5.1.3). Catalysed by thiamine-phosphate pyrophosphorylase: thiE (Hqrw_2983).
6. Thiamin monophosphate => Thiamin diphosphate. ATP + Thiamin monophosphate <=> ADP + Thiamin diphosphate (R00617, EC 2.7.4.16). Catalysed by thiamine-monophosphate kinase: thiL (Hqrw_1132).

## Heme biosynthesis, archaea, siroheme => heme (module M00847, partly present)
1. Siroheme => 12,18-Didecarboxysiroheme. Siroheme <=> 12,18-Didecarboxysiroheme + 2 CO2 (R12000, EC 4.1.1.111). Catalysed by siroheme decarboxylase: ahbA (Hqrw_3659), ahbB (Hqrw_3863).
2. 12,18-Didecarboxysiroheme => Fe-coproporphyrin III. Reaction R12001. No gene is listed for this step.
3. Fe-coproporphyrin III => Heme. Fe-coproporphyrin III + 2 Hydrogen peroxide <=> Heme + 2 CO2 + 4 H2O (R11522, EC 1.3.98.5). Catalysed by hydrogen peroxide-dependent heme synthase: hemQ (Hqrw_1123).

## Further reactions
  L-Glutamate => L-Glutamyl-tRNA(Glu). tRNA(Glu) + L-Glutamate + ATP <=> L-Glutamyl-tRNA(Glu) + Diphosphate + AMP (R05578, EC 6.1.1.17). Catalysed by glutamyl-tRNA synthetase: gltS (Hqrw_3286).
  3-Ketoglutaryl-[acp] methyl ester => 3-Hydroxyglutaryl-[acp] methyl ester. 3-Ketoglutaryl-[acp] methyl ester + NADPH + H+ <=> 3-Hydroxyglutaryl-[acp] methyl ester + NADP+ (R10116, EC 1.1.1.100). Catalysed by 3-oxoacyl-[acyl-carrier protein] reductase: Hqrw_1559, Hqrw_1980, phaB (Hqrw_2554).
  3-Ketopimeloyl-[acp] methyl ester => 3-Hydroxypimeloyl-[acp] methyl ester. 3-Ketopimeloyl-[acp] methyl ester + NADPH + H+ <=> 3-Hydroxypimeloyl-[acp] methyl ester + NADP+ (R10120, EC 1.1.1.100). Catalysed by 3-oxoacyl-[acyl-carrier protein] reductase: Hqrw_1559, Hqrw_1980, phaB.
  6-(Hydroxymethyl)-7,8-dihydropterin => Dihydropteroate. 6-(Hydroxymethyl)-7,8-dihydropterin + 4-Aminobenzoate <=> Dihydropteroate + H2O (R03066, EC 2.5.1.15). Catalysed by dihydropteroate synthase: folP (Hqrw_2763).
  6-Hydroxymethyl-7,8-dihydropterin diphosphate => Dihydropteroate. 6-Hydroxymethyl-7,8-dihydropterin diphosphate + 4-Aminobenzoate <=> Diphosphate + Dihydropteroate (R03067, EC 2.5.1.15). Catalysed by dihydropteroate synthase: folP.
  Dihydrofolate <=> Tetrahydrofolate. Tetrahydrofolate + NAD+ <=> Dihydrofolate + NADH + H+ (R00936, EC 1.5.1.3). Catalysed by dihydrofolate reductase: folA2 (Hqrw_1983), folA1 (Hqrw_2751).
  Dihydrofolate <=> Tetrahydrofolate. Tetrahydrofolate + NADP+ <=> Dihydrofolate + NADPH + H+ (R00939, EC 1.5.1.3). Catalysed by dihydrofolate reductase: folA2, folA1.
  UDP-glucose => UDP-glucuronate. UDP-glucose + H2O + 2 NAD+ <=> UDP-glucuronate + 2 NADH + 2 H+ (R00286, EC 1.1.1.22). Catalysed by UDPglucose 6-dehydrogenase: aglM (Hqrw_3012).
  L-Valine <=> 3-Methyl-2-oxobutanoic acid. L-Valine + 2-Oxoglutarate <=> 3-Methyl-2-oxobutanoic acid + L-Glutamate (R01214, EC 2.6.1.42). Catalysed by branched-chain amino acid aminotransferase: pabC (Hqrw_1276), ilvE (Hqrw_3795).
  L-Aspartate => beta-Alanine. L-Aspartate <=> beta-Alanine + CO2 (R00489, EC 4.1.1.11). Catalysed by aspartate 1-decarboxylase: panD (Hqrw_2623).
  3-Aminopropanal => beta-Alanine. 3-Aminopropanal + NAD+ + H2O <=> beta-Alanine + NADH + H+ (R00904, EC 1.2.1.3). Catalysed by aldehyde dehydrogenase (NAD+): aldH2 (Hqrw_2140).
  D-Ribose 5-phosphate + D-Glyceraldehyde 3-phosphate + L-Glutamine => Pyridoxal phosphate. D-Ribose 5-phosphate + D-Glyceraldehyde 3-phosphate + L-Glutamine <=> Pyridoxal phosphate + L-Glutamate + 3 H2O + Orthophosphate (R10089, EC 4.3.3.6). Catalysed by pyridoxal 5'-phosphate synthase pdxS subunit: pdxS (Hqrw_3852); pyridoxal 5'-phosphate synthase pdxT subunit: pdxT (Hqrw_1336).
  Heme => Heme O. Heme + H2O + trans,trans-Farnesyl diphosphate <=> Heme O + Diphosphate (R07411, EC 2.5.1.141). Catalysed by heme o synthase: ctaB (Hqrw_1686).
  Heme O => Heme A. Heme O + H2O + 2 Acceptor <=> Heme A + 2 Reduced acceptor (R07412, EC 1.17.99.9). Catalysed by heme a synthase: ctaA (Hqrw_3085).
  7,8-Dihydroneopterin 3'-triphosphate => 6-Pyruvoyltetrahydropterin. 7,8-Dihydroneopterin 3'-triphosphate <=> 6-Pyruvoyltetrahydropterin + Triphosphate (R04286, EC 4.2.3.12). Catalysed by 6-pyruvoyltetrahydropterin/6-carboxytetrahydropterin synthase: Hqrw_2714.
  4-Methyl-5-(2-phosphooxyethyl)thiazole + 4-Amino-5-hydroxymethyl-2-methylpyrimidine diphosphate => Thiamin monophosphate. 4-Amino-5-hydroxymethyl-2-methylpyrimidine diphosphate + 4-Methyl-5-(2-phosphooxyethyl)thiazole <=> Diphosphate + Thiamin monophosphate (R03223, EC 2.5.1.3). Catalysed by thiamine-phosphate pyrophosphorylase: thiE.
  Dihydrofolate <=> Folate. Dihydrofolate + NAD+ <=> Folate + NADH + H+ (R02235, EC 1.5.1.3). Catalysed by dihydrofolate reductase: folA2, folA1.
  Folate => Tetrahydrofolate. Tetrahydrofolate + 2 NAD+ <=> Folate + 2 NADH + 2 H+ (R00937, EC 1.5.1.3). Catalysed by dihydrofolate reductase: folA2, folA1.
  Folate => Tetrahydrofolate. Tetrahydrofolate + 2 NADP+ <=> Folate + 2 NADPH + 2 H+ (R00940, EC 1.5.1.3). Catalysed by dihydrofolate reductase: folA2, folA1.
  Dihydrofolate <=> Folate. Dihydrofolate + NADP+ <=> Folate + NADPH + H+ (R02236, EC 1.5.1.3). Catalysed by dihydrofolate reductase: folA2, folA1.
  Thiamine => 5-(2-Hydroxyethyl)-4-methylthiazole + 4-Amino-5-hydroxymethyl-2-methylpyrimidine. Thiamine + H2O <=> 4-Amino-5-hydroxymethyl-2-methylpyrimidine + 5-(2-Hydroxyethyl)-4-methylthiazole + H+ (R02133, EC 3.5.99.2). Catalysed by thiaminase (transcriptional activator TenA): tenA (Hqrw_2630).
  4-Amino-5-hydroxymethyl-2-methylpyrimidine => 4-Amino-2-methyl-5-(phosphooxymethyl)pyrimidine. ATP + 4-Amino-5-hydroxymethyl-2-methylpyrimidine <=> ADP + 4-Amino-2-methyl-5-(phosphooxymethyl)pyrimidine (R03471, EC 2.7.1.49). Catalysed by hydroxymethylpyrimidine/phosphomethylpyrimidine kinase: thiD.
  5-(2-Hydroxyethyl)-4-methylthiazole => 4-Methyl-5-(2-phosphooxyethyl)thiazole. ATP + 5-(2-Hydroxyethyl)-4-methylthiazole <=> ADP + 4-Methyl-5-(2-phosphooxyethyl)thiazole (R04448, EC 2.7.1.50). Catalysed by hydroxyethylthiazole kinase: thiM (Hqrw_2984).
  Enzyme N6-(dihydrolipoyl)lysine <=> Enzyme N6-(lipoyl)lysine. Enzyme N6-(dihydrolipoyl)lysine + NAD+ <=> Enzyme N6-(lipoyl)lysine + NADH + H+ (R07618, EC 1.8.1.4). Catalysed by dihydrolipoyl dehydrogenase: Hqrw_1115.
  L-Methionine => S-Adenosyl-L-methionine. Orthophosphate + Diphosphate + S-Adenosyl-L-methionine <=> ATP + L-Methionine + H2O (R00177, EC 2.5.1.6). Catalysed by S-adenosylmethionine synthetase: mat (Hqrw_2898).
  Nicotinate => Nicotinate D-ribonucleotide. Nicotinate D-ribonucleotide + Diphosphate + ADP + Orthophosphate <=> Nicotinate + 5-Phospho-alpha-D-ribose 1-diphosphate + ATP + H2O + H+ (R01724, EC 6.3.4.21). Catalysed by nicotinate phosphoribosyltransferase: pncB1 (Hqrw_1066), pncB2 (Hqrw_2151).
  Cob(I)alamin => Cobamide coenzyme. ATP + Cob(I)alamin <=> Triphosphate + Cobamide coenzyme (R01492, EC 2.5.1.17). Catalysed by cob(I)alamin adenosyltransferase: pduO; cob(I)alamin adenosyltransferase: cobA.
  7,8-Dihydrobiopterin => Tetrahydrobiopterin. Tetrahydrobiopterin + NADP+ <=> 7,8-Dihydrobiopterin + NADPH + H+ (R11765, EC 1.5.1.3). Catalysed by dihydrofolate reductase: folA2, folA1.

## Modules complete in this genome
  Adenine ribonucleotide biosynthesis, IMP => ADP,ATP (M00049)
  De novo pyrimidine biosynthesis, glutamine (+ PRPP) => UMP (M00051)
  Pyrimidine ribonucleotide biosynthesis, UMP => UDP/UTP,CDP/CTP (M00052)
  C1-unit interconversion, prokaryotes (M00140)
  F420 biosynthesis, archaea (M00378)
  Molybdenum cofactor biosynthesis, GTP => molybdenum cofactor (M00880)
  Pyridoxal phosphate biosynthesis, R5P + glyceraldehyde-3P + glutamine => pyridoxal-P (M00916)
